Lreu_LR12 (Lactobacillus_reuteri_MM41A_GEM): Reactions with no subsystem
Organism: Limosilactobacillus reuteri
96 reactions and 116 genes.

- H+ + Nicotinamide adenine dinucleotide - reduced + Phenylacetaldehyde <=> Nicotinamide adenine dinucleotide + Phenylethyl alcohol in the cytosol. Aryl alcohol dehydrogenase, encoded by DKZ23_04170.
- Apoprotein + Coenzyme A => Acyl carrier protein + H+ + Adenosine 3',5'-bisphosphate in the cytosol. Acyl carrier protein synthase, encoded by ((LLMG_RS08960_missing and DKZ23_07455) or ((DKZ23_05555 and DKZ23_07455) or (lp_1672_missing and DKZ23_07455))) or (DKZ23_07455 or DKZ23_06140).
- Acetyl phosphate + H2O => Acetate + H+ + Phosphate in the cytosol. acylphosphatase, encoded by DKZ23_05650.
- Adenosine-GDP-cobinamide + adenine ribotide phosphate (7-(5-phospho-α-D-ribosyl)adenine) => Co-alpha-[alpha-(adenin-9-yl)]-Co-beta-adenosylcobamide 5-phosphate + GMP + H+ in the cytosol. Adenine Adenosylcobalamin 5-phosphate synthase, encoded by DKZ23_09770.
- Co-alpha-[alpha-(adenin-9-yl)]-Co-beta-adenosylcobamide 5-phosphate + H2O => Pseudo Coenzyme B12 (Co-alpha-[alpha-(adenin-7-yl)]-Co-beta-adenosylcobamide) + Phosphate in the cytosol. Adenine Adenosylcobalamide phosphate phosphatase, encoded by DKZ23_09765.
- 2-methylpropanal + H+ + Nicotinamide adenine dinucleotide - reduced <=> 2-methylpropanol + Nicotinamide adenine dinucleotide in the cytosol. 2-methylpropanol dehydrogenase, encoded by DKZ23_01875.
- L-Arginine + H2O => L-Citrulline + H+ + Ammonia in the cytosol. Arginine deiminase, encoded by DKZ23_01175.
- S-Adenosyl-L-methionine + Cis Octadec 2 enoyl acyl carrier protein => S-Adenosyl-L-homocysteine + Cyclopropanoyl octadecanoyl acyl carrier protein + H+ in the cytosol. Cyclopropane fatty acid synthase n180, encoded by DKZ23_00920 or lp_1696_missing.
- 0.03 Cis Hexadec 2 enoyl acyl carrier protein + 0.005 Cis Tetradec 2 enoyl acyl carrier protein + 0.01 1 Acyl sn glycerol 3 phosphate lactis specific + 0.13 Cyclopropanoyl octadecanoyl acyl carrier protein + 0.295 Hexadecanoyl acyl carrier protein + 0.01 Octadecanoyl acyl carrier protein + 0.44 Cis Octadec 2 enoyl acyl carrier protein + 0.09 Tetradecanoyl acyl carrier protein => Acyl carrier protein + 0.01 Phosphatidic acid Lactis specific in the cytosol. 1 Acyl glycerol 3 phosphate acyltransferase lactis specific specific, encoded by DKZ23_00515.
- CTP + H+ + 0.01 Phosphatidic acid Lactis specific <=> 0.01 CDPdiacylglycerol lactis specific + Diphosphate in the cytosol. CDP Diacylglycerol synthetase Lactis specific, encoded by DKZ23_00560.
- 0.01 CDPdiacylglycerol lactis specific + Glycerol 3-phosphate <=> CMP + H+ + 0.01 Phosphatidylglycerophosphate lactis specific in the cytosol. Phosphatidylglycerol synthase lactis specific, encoded by DKZ23_06670.
- H2O + Phosphatidylglycerophosphate lactis specific => Phospatidylglycerol Lactis specific + Phosphate in the cytosol. Phosphatidylglycerol phosphate phosphatase (LRE specific), encoded by DKZ23_08000.
- 0.0064 capsular polysaccharide linkage unit LRE specific [default] + 0.00074 DNA composition lactis specific [cytosol] + 0.00015 Lipoteichoic acid n16 with 0 38 ala and 062 gal [cytosol] + 0.119 Peptidoglycan [cytosol] + 0.004201 Protein for biomass lactis specific v3 [cytosol] + 0.00329 RNA biosynthesis lactis [cytosol] + 39.4 ATP [cytosol] + 0.000138 Cardiolipin lactis specific [cytosol] + 0.0002 Coenzyme A [cytosol] + 9.6e-05 Diglucosyl 1 2 diacylglycerol [cytosol] + 39.4 H2O [cytosol] + 1.3e-05 1 lysyl phosphatidyl glycerol LRE specific [default] + 1.3e-05 Monoglucosyl 1 2 diacylglycerol [cytosol] + 0.002 Nicotinamide adenine dinucleotide [cytosol] + 6.1e-05 Phospatidylglycerol Lactis specific [cytosol] + 1e-05 5,6,7,8-Tetrahydrofolate [cytosol] + 1e-05 Thiamine diphosphate [cytosol] + 0.0002 Undecaprenyl diphosphate [cytosol] => 39.4 ADP [cytosol] + 39.4 H+ [cytosol] + 39.4 Phosphate [cytosol]. Biomass equation LLA specific, no gene assigned.
- 0.0064 capsular polysaccharide linkage unit LRE specific [default] + 0.00074 DNA composition lactis specific [cytosol] + 0.00015 Lipoteichoic acid n16 with 0 38 ala and 062 gal [cytosol] + 0.119 Peptidoglycan [cytosol] + 0.004201 Protein for biomass lactis specific v3 [cytosol] + 0.00329 RNA biosynthesis lactis [cytosol] + 0.000138 Cardiolipin lactis specific [cytosol] + 0.0002 Coenzyme A [cytosol] + 9.6e-05 Diglucosyl 1 2 diacylglycerol [cytosol] + H2O [cytosol] + 1.3e-05 1 lysyl phosphatidyl glycerol LRE specific [default] + 1.3e-05 Monoglucosyl 1 2 diacylglycerol [cytosol] + 0.002 Nicotinamide adenine dinucleotide [cytosol] + 6.1e-05 Phospatidylglycerol Lactis specific [cytosol] + 1e-05 5,6,7,8-Tetrahydrofolate [cytosol] + 1e-05 Thiamine diphosphate [cytosol] + 0.0002 Undecaprenyl diphosphate [cytosol] =>. Biomass equation LLA specific, no gene assigned. Closed in the default model.
- 0.02 Phospatidylglycerol Lactis specific <=> 0.01 Cardiolipin lactis specific + Glycerol in the cytosol. Cardiolipin Synthase lactis specific, encoded by DKZ23_09625 or DKZ23_05825.
- 0.01 Diglucosyl 1 2 diacylglycerol + 0.16 Phospatidylglycerol Lactis specific => 0.16 1 2 diacylglycerol lactis specific + 0.01 Lipoteichoic acid n16 Lactis specific in the cytosol. Lipoteichoic acid synthase LPL specific, no gene assigned.
- 0.01 1 2 diacylglycerol lactis specific + 2 UDPglucose => 0.01 Diglucosyl 1 2 diacylglycerol + 2 H+ + 2 UDP in the cytosol. 1 2 diacylglycerol 3 glucosyltransferase Lactis specific, encoded by LLMG_RS12135_missing and DKZ23_06980.
- 0.01 1 2 diacylglycerol lactis specific + ATP => ADP + H+ + 0.01 Phosphatidic acid Lactis specific in the cytosol. Diacylglycerol kinase Lactis specific, encoded by DKZ23_05050.
- H2O + 0.01 Phosphatidic acid Lactis specific => 0.01 1 2 diacylglycerol lactis specific + Phosphate in the cytosol. Phosphatidic acid phosphatase, no gene assigned.
- 0.01 1 2 diacylglycerol lactis specific + UDPglucose => H+ + 0.01 Monoglucosyl 1 2 diacylglycerol + UDP in the cytosol. UDP glucosyltransferase monoacylglycerol, encoded by DKZ23_00310.
- 0.01 Monoglucosyl 1 2 diacylglycerol + UDPglucose => 0.01 Diglucosyl 1 2 diacylglycerol + H+ + UDP in the cytosol. UDP glucosyltransferase diacylglycerol, encoded by DKZ23_00310.
- 0.01 Lipoteichoic acid n16 Lactis specific + 6 D-Alanine + 6 ATP => 0.01 Lipoteichoic acid n16 with 038 ala substitutions + 6 ADP + 6 Phosphate in the cytosol. D Alanine lipoteichoic acid ligase, encoded by (LLMG_RS06170_missing and DKZ23_07445 and DKZ23_07440 and DKZ23_07430) or ((DKZ23_07445 and DKZ23_07440 and lp_2017_missing and DKZ23_07430) or (DKZ23_07445 and DKZ23_07440 and lp_1406_missing and DKZ23_07430)).
- 0.01 Lipoteichoic acid n16 with 038 ala substitutions + 9.8 UDPgalactose => 0.01 Lipoteichoic acid n16 with 0 38 ala and 062 gal + 9.8 H+ + 9.8 UDP in the cytosol. Galactose lipoteichoic acid ligase, no gene assigned.
- 0.03 Cis Hexadec 2 enoyl acyl carrier protein + 0.005 Cis Tetradec 2 enoyl acyl carrier protein + 0.13 Cyclopropanoyl octadecanoyl acyl carrier protein + Glycerol 3-phosphate + 0.295 Hexadecanoyl acyl carrier protein + 0.01 Octadecanoyl acyl carrier protein + 0.44 Cis Octadec 2 enoyl acyl carrier protein + 0.09 Tetradecanoyl acyl carrier protein => Acyl carrier protein + 0.01 1 Acyl sn glycerol 3 phosphate lactis specific in the cytosol. Glycerol 3 phosphate acyltransferase Lactis specific, no gene assigned.
- DTDP 6 deoxy L mannose [cytosol] + 5 H2O [cytosol] + 2 UDPglucose [cytosol] + 2 UDPgalactose [cytosol] <=> capsular polysaccharide linkage unit LRE specific [default] + DTDP [cytosol] + 6 H+ [cytosol] + 3 UDP [cytosol] + UMP [cytosol]. CPS synthase complex LPL specific, encoded by (lp_1177_missing and lp_1178_missing and lp_1179_missing and DKZ23_04380 and lp_1181_missing and lp_1182_missing and lp_1183_missing and DKZ23_02120 and lp_1185_missing) or (lp_1197_missing and lp_1198_missing and DKZ23_06090 and lp_1201_missing and lp_1202_missing and lp_1203_missing and lp_1204_missing and lp_1205_missing and lp_1206_missing) or (lp_1215_missing and lp_1216_missing and lp_1220_missing and lp_1221_missing and lp_1222_missing and lp_1224_missing and lp_1225_missing and lp_1226_missing and lp_1227_missing) or (lp_2099_missing and lp_2100_missing and lp_2101_missing and lp_2102_missing and lp_2103_missing and lp_2104_missing and lp_2106_missing and lp_2107_missing and lp_2108_missing).
- 2 DTDP 6 deoxy L mannose [cytosol] + 4 H2O [cytosol] + UDPglucose [cytosol] + UDPgalactose [cytosol] <=> capsular polysaccharide linkage unit LRE specific [default] + 2 DTDP [cytosol] + 5 H+ [cytosol] + UDP [cytosol] + UMP [cytosol]. CPS synthase complex LPL specific, encoded by (lp_1177_missing and lp_1178_missing and lp_1179_missing and DKZ23_04380 and lp_1181_missing and lp_1182_missing and lp_1183_missing and DKZ23_02120 and lp_1185_missing) or (lp_1197_missing and lp_1198_missing and DKZ23_06090 and lp_1201_missing and lp_1202_missing and lp_1203_missing and lp_1204_missing and lp_1205_missing and lp_1206_missing) or (lp_1215_missing and lp_1216_missing and lp_1220_missing and lp_1221_missing and lp_1222_missing and lp_1224_missing and lp_1225_missing and lp_1226_missing and lp_1227_missing) or (lp_2099_missing and lp_2100_missing and lp_2101_missing and lp_2102_missing and lp_2103_missing and lp_2104_missing and lp_2106_missing and lp_2107_missing and lp_2108_missing).
- H2O + L-Homocysteine => 2-Oxobutanoate + Hydrogen sulfide + Ammonium in the cytosol. cystathionine gamma/beta-lyase, encoded by DKZ23_04110.
- DCMP + H2O => DUMP + Ammonia in the cytosol. DCMP deaminase, encoded by DKZ23_02565.
- 1,4-Dihydroxy-2-naphthoate + Nicotinamide adenine dinucleotide + All-trans-Octaprenyl diphosphate => 2-Demethylmenaquinone 8 + CO2 + Nicotinamide adenine dinucleotide - reduced + Diphosphate in the cytosol. 1 4 dihydroxy 2 naphthoate octaprenyltransferase, encoded by DKZ23_06405.
- 1.37 ATP + 0.32 DATP + 0.18 DCTP + 0.18 DGTP + 0.32 DTTP + 1.37 H2O => 0.01 DNA composition lactis specific + 1.37 ADP + 1.37 H+ + 1.37 Phosphate + Diphosphate in the cytosol. DNA synthesis LLA specific, no gene assigned.
- 5,6-dihydrouracil + Nicotinamide adenine dinucleotide phosphate <=> H+ + Nicotinamide adenine dinucleotide phosphate - reduced + Uracil in the cytosol. dihydrouracil dehydrogenase (NADP), encoded by DKZ23_06840 or DKZ23_06835.
- Fumarate + H+ + Nicotinamide adenine dinucleotide - reduced <=> Nicotinamide adenine dinucleotide + Succinate in the cytosol. Fumarate reductase NADH, encoded by DKZ23_07335.
- D-Galactose <=> Alpha D galactose in the cytosol. Aldose 1 epimerase, encoded by lp_1731_missing or DKZ23_09605 or lp_0826_missing.
- Alpha D galactose + ATP => ADP + Alpha-D-Galactose 1-phosphate + H+ in the cytosol. Galactokinase, encoded by DKZ23_06455.
- ATP + L-Glutamine + L-Glutamyl-tRNA(Glu) + H2O <=> ADP + L-Glutaminyl-tRNA(Gln) + L-Glutamate + H+ + Phosphate in the cytosol. glutamyl tRNA Gln L glutamine amido ligase ADP forming, encoded by DKZ23_00860 and DKZ23_00865 and DKZ23_00855.
- 0.086 L-Alanyl-tRNA(Ala) + 0.041 L-Arginyl-tRNA(Arg) + 0.059 L-Asparaginyl-tRNA(Asn) + 0.031 L-Aspartyl-tRNA(Asp) + 0.306 ATP + 0.034 L-Cysteinyl-tRNA(Cys) + 0.064 L-Glutaminyl-tRNA(Gln) + 0.036 L-Glutamyl-tRNA(Glu) + 0.092 Glycyl-tRNA(Gly) + 2 GTP + 2.306 H2O + 0.015 L-Histidyl-tRNA(His) + 0.061 L-Isoleucyl-tRNA(Ile) + 0.087 L-Leucyl-tRNA(Leu) + 0.072 L-Lysine-tRNA (Lys) + 0.025 L-Methionyl-tRNA (Met) + 0.038 L-Phenylalanyl-tRNA(Phe) + 0.035 L-Prolyl-tRNA(Pro) + 0.051 L-Seryl-tRNA(Ser) + 0.056 L-Threonyl-tRNA(Thr) + 0.017 L-Tryptophanyl-tRNA(Trp) + 0.027 L-Tyrosyl-tRNA(Tyr) + 0.072 L-Valyl-tRNA(Val) => 0.001 Protein for biomass Lactis specific v1 + 0.306 ADP + 2 GDP + 2.306 H+ + 2.306 Phosphate + 0.086 TRNA(Ala) + 0.041 TRNA(Arg) + 0.059 TRNA Asn C10H17O10PR2 + 0.031 TRNA(Asp) + 0.034 TRNA(Cys) + 0.064 TRNA(Gln) + 0.036 TRNA (Glu) + 0.092 TRNA(Gly) + 0.015 TRNA(His) + 0.061 TRNA(Ile) + 0.087 TRNA(Leu) + 0.072 TRNA(Lys) + 0.025 TRNA(Met) + 0.038 TRNA(Phe) + 0.035 TRNA(Pro) + 0.051 TRNA(Ser) + 0.056 TRNA(Thr) + 0.017 TRNA(Trp) + 0.027 TRNA(Tyr) + 0.072 TRNA(Val) in the cytosol. Protein synthesis LLA for lactis v1, no gene assigned. Closed in the default model.
- ATP + L-Glutamate + TRNA(Gln) => AMP + Glutamine tRNA charged with glutamate + H+ + Diphosphate in the cytosol. Glutamyl tRNAgln synthetase, encoded by DKZ23_07155.
- ATP + Glutamine tRNA charged with glutamate + Ammonium => AMP + L-Glutaminyl-tRNA(Gln) + H+ + Diphosphate in the cytosol. Glutaminyl tRNA synthetase, encoded by DKZ23_00865 and DKZ23_00860 and LLMG_RS00930_missing.
- 0.087 L-Alanyl-tRNA(Ala) + 0.042 L-Arginyl-tRNA(Arg) + 0.047 L-Asparaginyl-tRNA(Asn) + 0.047 L-Aspartyl-tRNA(Asp) + 0.306 ATP + 0.049 L-Cysteinyl-tRNA(Cys) + 0.055 L-Glutaminyl-tRNA(Gln) + 0.055 L-Glutamyl-tRNA(Glu) + 0.059 Glycyl-tRNA(Gly) + 2 GTP + 2.307 H2O + 0.018 L-Histidyl-tRNA(His) + 0.058 L-Isoleucyl-tRNA(Ile) + 0.088 L-Leucyl-tRNA(Leu) + 0.056 L-Lysine-tRNA (Lys) + 0.02 L-Methionyl-tRNA (Met) + 0.04 L-Phenylalanyl-tRNA(Phe) + 0.043 L-Prolyl-tRNA(Pro) + 0.059 L-Seryl-tRNA(Ser) + 0.066 L-Threonyl-tRNA(Thr) + 0.008 L-Tryptophanyl-tRNA(Trp) + 0.03 L-Tyrosyl-tRNA(Tyr) + 0.073 L-Valyl-tRNA(Val) => 0.001 Protein for biomass lactis specific v3 + 0.306 ADP + 2 GDP + 2.306 H+ + 2.306 Phosphate + 0.087 TRNA(Ala) + 0.042 TRNA(Arg) + 0.047 TRNA Asn C10H17O10PR2 + 0.047 TRNA(Asp) + 0.049 TRNA(Cys) + 0.055 TRNA(Gln) + 0.055 TRNA (Glu) + 0.059 TRNA(Gly) + 0.018 TRNA(His) + 0.058 TRNA(Ile) + 0.088 TRNA(Leu) + 0.056 TRNA(Lys) + 0.02 TRNA(Met) + 0.04 TRNA(Phe) + 0.043 TRNA(Pro) + 0.059 TRNA(Ser) + 0.066 TRNA(Thr) + 0.008 TRNA(Trp) + 0.03 TRNA(Tyr) + 0.073 TRNA(Val) in the cytosol. Protein synthesis LLA for lactis v3, no gene assigned.
- Acetoacetyl acyl carrier protein + H+ + Nicotinamide adenine dinucleotide phosphate - reduced => 3R 3 Hydroxybutanoyl acyl carrier protein + Nicotinamide adenine dinucleotide phosphate in the cytosol. 3R 3 Hydroxybutanoyl acyl carrier proteinNADP oxidoreductase, encoded by LAR_RS00845_missing or DKZ23_06130.
- 3R 3 Hydroxybutanoyl acyl carrier protein => But 2 enoyl acyl carrier protein + H2O in the cytosol. 3R 3 Hydroxybutanoyl acyl carrier protein hydro lyase, encoded by ((DKZ23_06155 or LLMG_RS08935_missing) or (lp_1677_missing or DKZ23_06155)) or (DKZ23_06855 or DKZ23_06155 or DKZ23_06115).
- Butyryl acyl carrier protein + H+ + Malonyl acyl carrier protein => 3 Oxohexanoyl acyl carrier protein + Acyl carrier protein + CO2 in the cytosol. Butyryl acyl carrier proteinmalonyl acyl carrier proteinC acyltransferase decarboxylating, encoded by DKZ23_06125.
- 3 Oxohexanoyl acyl carrier protein + H+ + Nicotinamide adenine dinucleotide phosphate - reduced => 3 Hydroxyhexanoyl acp + Nicotinamide adenine dinucleotide phosphate in the cytosol. 3R 3 Hydroxyhexanoyl acyl carrier proteinNADP oxidoreductase, encoded by LAR_RS00845_missing or DKZ23_06130.
- 3 Hydroxyhexanoyl acp => Trans Hex 2 enoyl acp + H2O in the cytosol. 3R 3 Hydroxybutanoyl acyl carrier protein hydro lyase, encoded by ((DKZ23_06155 or LLMG_RS08935_missing) or (lp_1677_missing or DKZ23_06155)) or (DKZ23_06855 or DKZ23_06155 or DKZ23_06115).
- Trans Hex 2 enoyl acp + H+ + Nicotinamide adenine dinucleotide - reduced => Hexanoyl acyl carrier protein + Nicotinamide adenine dinucleotide in the cytosol. Hexanoyl acyl carrier proteinmalonyl CoA C acyltransferase, encoded by DKZ23_06095.
- H+ + Hexanoyl acyl carrier protein + Malonyl acyl carrier protein => 3 Oxooctanoyl acyl carrier protein + Acyl carrier protein + CO2 in the cytosol. Hexanoyl acyl carrier proteinmalonyl acyl carrier protein C acyltransferase, encoded by DKZ23_06125.
- 3 Oxooctanoyl acyl carrier protein + H+ + Nicotinamide adenine dinucleotide phosphate - reduced => 3 Hydroxyoctanoyl acyl carrier protein + Nicotinamide adenine dinucleotide phosphate in the cytosol. 3R 3 Hydroxyoctanoyl acyl carrier proteinNADP oxidoreductase, encoded by LAR_RS00845_missing or DKZ23_06130.
- 3 Hydroxyoctanoyl acyl carrier protein => Trans Oct 2 enoyl acp + H2O in the cytosol. 3R 3 Hydroxybutanoyl acyl carrier protein hydro lyase, encoded by ((DKZ23_06155 or LLMG_RS08935_missing) or (lp_1677_missing or DKZ23_06155)) or (DKZ23_06855 or DKZ23_06155 or DKZ23_06115).
- Trans Oct 2 enoyl acp + H+ + Nicotinamide adenine dinucleotide - reduced => Nicotinamide adenine dinucleotide + Octanoyl acyl carrier protein in the cytosol. Octanoyl acyl carrier proteinmalonyl CoA C acyltransferase, encoded by DKZ23_06095.
- H+ + Malonyl acyl carrier protein + Octanoyl acyl carrier protein => 3 Oxodecanoyl acyl carrier protein + Acyl carrier protein + CO2 in the cytosol. Octanoyl acyl carrier proteinmalonyl acyl carrier protein C acyltransferase decarboxylating, encoded by DKZ23_06125.
- 3 Oxodecanoyl acyl carrier protein + H+ + Nicotinamide adenine dinucleotide phosphate - reduced => 3R 3 Hydroxydecanoyl acyl carrier protein + Nicotinamide adenine dinucleotide phosphate in the cytosol. 3R 3 Hydroxydecanoyl acyl carrier proteinNADP oxidoreductase, encoded by LAR_RS00845_missing or DKZ23_06130.
- 3R 3 Hydroxydecanoyl acyl carrier protein => Trans Dec 2 enoyl acyl carrier protein + H2O in the cytosol. 3R 3 Hydroxybutanoyl acyl carrier protein hydro lyase, encoded by ((DKZ23_06155 or LLMG_RS08935_missing) or (lp_1677_missing or DKZ23_06155)) or (DKZ23_06855 or DKZ23_06155 or DKZ23_06115).
- Trans Dec 2 enoyl acyl carrier protein + H+ + Nicotinamide adenine dinucleotide - reduced => Decanoyl acyl carrier protein + Nicotinamide adenine dinucleotide in the cytosol. Decanoyl acyl carrier proteinmalonyl CoA C acyltransferase, encoded by DKZ23_06095.
- Decanoyl acyl carrier protein + H+ + Malonyl acyl carrier protein => 3 Oxododecanoyl acyl carrier protein + Acyl carrier protein + CO2 in the cytosol. Decanoyl acyl carrier proteinmalonyl acyl carrier protein C acyltransferase, encoded by DKZ23_06125.
- 3 Oxododecanoyl acyl carrier protein + H+ + Nicotinamide adenine dinucleotide phosphate - reduced => 3 Hydroxydodecanoyl acyl carrier protein + Nicotinamide adenine dinucleotide phosphate in the cytosol. 3R 3 Hydroxydodecanoyl acyl carrier proteinNADP oxidoreductase, encoded by LAR_RS00845_missing or DKZ23_06130.
- 3 Hydroxydodecanoyl acyl carrier protein => Trans Dodec 2 enoyl acyl carrier protein + H2O in the cytosol. 3R 3 Hydroxybutanoyl acyl carrier protein hydro lyase, encoded by ((DKZ23_06155 or LLMG_RS08935_missing) or (lp_1677_missing or DKZ23_06155)) or (DKZ23_06855 or DKZ23_06155 or DKZ23_06115).
- Trans Dodec 2 enoyl acyl carrier protein + H+ + Nicotinamide adenine dinucleotide - reduced => Dodecanoyl acyl carrier protein + Nicotinamide adenine dinucleotide in the cytosol. Dodecanoyl acyl carrier protein malonyl CoA C acyltransferase, encoded by DKZ23_06095.
- Dodecanoyl acyl carrier protein + H+ + Malonyl acyl carrier protein => 3 Oxotetradecanoyl acyl carrier protein + Acyl carrier protein + CO2 in the cytosol. Dodecanoyl acyl carrier proteinmalonyl acyl carrier protein C acyltransferase, encoded by DKZ23_06125.
- 3 Oxotetradecanoyl acyl carrier protein + H+ + Nicotinamide adenine dinucleotide phosphate - reduced => 3R 3 Hydroxytetradecanoyl acyl carrier protein + Nicotinamide adenine dinucleotide phosphate in the cytosol. 3R 3 Hydroxytetradecanoyl acyl carrier proteinNADP oxidoreductase, encoded by LAR_RS00845_missing or DKZ23_06130.
- 3R 3 Hydroxytetradecanoyl acyl carrier protein => Trans Tetradec 2 enoyl acyl carrier protein + H2O in the cytosol. 3R 3 Hydroxypalmitoyl acyl carrier protein hydro lyase, encoded by ((DKZ23_06155 or LLMG_RS08935_missing) or (lp_1677_missing or DKZ23_06155)) or (DKZ23_06855 or DKZ23_06155 or DKZ23_06115).
- Trans Tetradec 2 enoyl acyl carrier protein <=> Cis Tetradec 2 enoyl acyl carrier protein in the cytosol. Fatty acid enoyl isomerase FabM reaction, no gene assigned.
- Trans Tetradec 2 enoyl acyl carrier protein + H+ + Nicotinamide adenine dinucleotide - reduced => Nicotinamide adenine dinucleotide + Tetradecanoyl acyl carrier protein in the cytosol. Tetradecanoyl acyl carrier proteinmalonyl CoA C acyltransferase, encoded by DKZ23_06095.
- H+ + Malonyl acyl carrier protein + Tetradecanoyl acyl carrier protein => 3 Oxohexadecanoyl acp + Acyl carrier protein + CO2 in the cytosol. Tetradecanoyl acyl carrier proteinmalonyl acyl carrier protein C acyltransferase, encoded by DKZ23_06125.
- 3 Oxohexadecanoyl acp + H+ + Nicotinamide adenine dinucleotide phosphate - reduced => 3R 3 Hydroxypalmitoyl acyl carrier protein + Nicotinamide adenine dinucleotide phosphate in the cytosol. 3R 3 Hydroxypalmitoyl acyl carrier proteinNADP oxidoreductase, encoded by LAR_RS00845_missing or DKZ23_06130.
- 3R 3 Hydroxypalmitoyl acyl carrier protein => Trans Hexadec 2 enoyl acyl carrier protein + H2O in the cytosol. 3R 3 Hydroxypalmitoyl acyl carrier protein hydro lyase, encoded by ((LLMG_RS08935_missing or DKZ23_06155) or (lp_1677_missing or DKZ23_06155)) or (DKZ23_06855 or DKZ23_06155 or DKZ23_06115).
- Trans Hexadec 2 enoyl acyl carrier protein <=> Cis Hexadec 2 enoyl acyl carrier protein in the cytosol. Fatty acid enoyl isomerase FabM reaction, no gene assigned.
- Trans Hexadec 2 enoyl acyl carrier protein + H+ + Nicotinamide adenine dinucleotide - reduced => Hexadecanoyl acyl carrier protein + Nicotinamide adenine dinucleotide in the cytosol. Hexadecanoyl acyl carrier proteinmalonyl CoA C acyltransferase, encoded by DKZ23_06095.
- H+ + Hexadecanoyl acyl carrier protein + Malonyl acyl carrier protein => 3 Oxooctadecanoyl acp + Acyl carrier protein + CO2 in the cytosol. Hexadecanoyl acyl carrier proteinmalonyl acyl carrier protein C acyltransferase, encoded by DKZ23_06125.
- 3 Oxooctadecanoyl acp + H+ + Nicotinamide adenine dinucleotide phosphate - reduced => 3R 3 Hydroxyoctadecanoyl acyl carrier protein + Nicotinamide adenine dinucleotide phosphate in the cytosol. 3R 3 Hydroxyoctadecanoyl acyl carrier proteinNADP oxidoreductase, encoded by LAR_RS00845_missing or DKZ23_06130.
- 3R 3 Hydroxyoctadecanoyl acyl carrier protein => Trans Octadec 2 enoyl acyl carrier protein + H2O in the cytosol. 3R 3 Hydroxyoctadecanoyl acyl carrier protein hydro lyase, encoded by ((LLMG_RS08935_missing or DKZ23_06155) or (lp_1677_missing or DKZ23_06155)) or (DKZ23_06855 or DKZ23_06155 or DKZ23_06115).
- Trans Octadec 2 enoyl acyl carrier protein + H+ + Nicotinamide adenine dinucleotide - reduced => Nicotinamide adenine dinucleotide + Octadecanoyl acyl carrier protein in the cytosol. Octadecanoyl acyl carrier proteinmalonyl CoA C acyltransferase, encoded by DKZ23_06095.
- D-Mannitol + Nicotinamide adenine dinucleotide <=> D-Fructose + H+ + Nicotinamide adenine dinucleotide - reduced in the cytosol. D-mannitol dehydrogenase, encoded by DKZ23_08200.
- Hydrogen peroxide + H+ + Nicotinamide adenine dinucleotide - reduced => 2 H2O + Nicotinamide adenine dinucleotide in the cytosol. NADH peroxidase (EC 1.11.1.1), encoded by DKZ23_05765 or (b0606_missing and DKZ23_01490). Rhea 18509, 18510; KEGG R00090; MetaNetX MNXR101879. Closed in the default model.
- H+ + Nicotinamide adenine dinucleotide phosphate - reduced + Ubiquinone-8 => Nicotinamide adenine dinucleotide phosphate + Ubiquinol-8 in the cytosol. Quinone oxidoreductase, encoded by DKZ23_08905.
- H+ + Nicotinamide adenine dinucleotide - reduced + O2 => Hydrogen peroxide + Nicotinamide adenine dinucleotide in the cytosol. NADH oxidase (EC 1.6.3.1, 1.6.3.3), encoded by (LLMG_RS08890_missing or DKZ23_05765) or (lp_0760_missing or lp_0766_missing or lp_1925_missing or lp_1941_missing or DKZ23_05765 or lp_1350_missing). Rhea 11264, 11265; KEGG R07171; MetaNetX MNXR102010.
- 2 H+ + 2 Nicotinamide adenine dinucleotide - reduced + O2 => 2 H2O + 2 Nicotinamide adenine dinucleotide in the cytosol. NADH oxidase H2O forming, encoded by (DKZ23_05765 or LLMG_RS08890_missing) or (lp_0760_missing or lp_0766_missing or lp_1925_missing or lp_1941_missing or DKZ23_05765 or lp_1350_missing). Closed in the default model.
- 3-Hydroxypropionyl-CoA + Phosphate => 3-Hydroxypropionyl phosphate + Coenzyme A in the cytosol. Phosphate propanoyltransferase, encoded by DKZ23_01905.
- 3-Hydroxypropionyl phosphate + ADP => 3-Hydroxypropanoate + ATP in the cytosol. Propionate kinase, encoded by DKZ23_01870.
- Coenzyme A + Nicotinamide adenine dinucleotide + Propanal <=> H+ + Nicotinamide adenine dinucleotide - reduced + Propanoyl-CoA in the cytosol. propanal dehydrogenase (CoA-propanoylating), encoded by DKZ23_01880.
- ADP + Propanoyl phosphate <=> ATP + Propionate (n-C3:0) in the cytosol. propionate kinase, encoded by DKZ23_01870.
- Undecaprenyl-diphospho-N-acetylmuramoyl-(N-acetylglucosamine)-L-alanyl-D-glutamyl-L-lysyl-D-alanyl-D-alanine => Peptidoglycan + Undecaprenyl diphosphate in the cytosol. Peptidoglycan glycosyltransferase, encoded by (DKZ23_01255 and DKZ23_04925 and DKZ23_00295) or (DKZ23_01255 and DKZ23_04925 and DKZ23_07535).
- Farnesyl diphosphate + 4 Isopentenyl diphosphate => All-trans-Heptaprenyl diphosphate + 4 Diphosphate in the cytosol. Prenyl transferase, encoded by DKZ23_06400.
- Phosphate + Pyrimidine nucleoside <=> Pyrimidine + Alpha-D-Ribose 1-phosphate in the cytosol. Pyrimidine nucleoside phosphorylase pyrimidine nucleoside, encoded by DKZ23_01750.
- PQQ (Pyrroloquinoline-quinone) oxidized form + Quinate => 3-Dehydroquinate + H+ + PQQ (pyrroloquinoline-quinone) reduced form in the cytosol. quinate dehydrogenase (pyrroloquinoline-quinone), encoded by DKZ23_09645.
- 0.66 ATP + 0.2 CTP + 0.32 GTP + 0.4 H2O + 0.22 UTP => 0.01 RNA biosynthesis lactis + 0.4 ADP + 0.4 H+ + 0.4 Phosphate + Diphosphate in the cytosol. RNA synthesis lactis specific, no gene assigned.
- MPT synthase sulfurylated small subunit MoaD SH [default] + 1-deoxy-D-xylulose 5-phosphate [cytosol] + Glycine [cytosol] + Nicotinamide adenine dinucleotide phosphate [cytosol] => 4-Methyl-5-(2-phosphoethyl)-thiazole [cytosol] + MPT synthase small subunit MoaD [default] + CO2 [cytosol] + 2 H2O [cytosol] + 2 H+ [cytosol] + Nicotinamide adenine dinucleotide phosphate - reduced [cytosol]. thiazole phosphate synthesis, encoded by DKZ23_04800.
- GTP + Thymidine => DTMP + GDP + H+ in the cytosol. Thymidine kinase GTPThymidine, encoded by DKZ23_01140.
- 4-Methyl-2-oxopentanoate + L-Tyrosine <=> 3-(4-Hydroxyphenyl)pyruvate + L-Leucine in the cytosol. Aromatic amino acid aminotransferase tyrosine, encoded by DKZ23_10535.
- (S)-3-Methyl-2-oxopentanoate + L-Tyrosine <=> 3-(4-Hydroxyphenyl)pyruvate + L-Isoleucine in the cytosol. Aromatic amino acid aminotransferase tyrosine, encoded by DKZ23_10535 or DKZ23_09610.
- Phenylpyruvate + L-Tyrosine <=> 3-(4-Hydroxyphenyl)pyruvate + L-Phenylalanine in the cytosol. Aromatic amino acid aminotransferase tyrosine, encoded by DKZ23_10535.
- Indolepyruvate + L-Tyrosine <=> 3-(4-Hydroxyphenyl)pyruvate + L-Tryptophan in the cytosol. Aromatic amino acid aminotransferase tyrosine, encoded by DKZ23_10535 or DKZ23_09610.
- Indolepyruvate + L-Phenylalanine <=> Phenylpyruvate + L-Tryptophan in the cytosol. Aromatic amino acid aminotransferase phenylalanine, encoded by DKZ23_10535.
- 4-Methyl-2-oxopentanoate + L-Phenylalanine <=> L-Leucine + Phenylpyruvate in the cytosol. Aromatic amino acid aminotransferase phenylalanine, encoded by DKZ23_10535.
- 4-Methyl-2-oxopentanoate + L-Tryptophan <=> Indolepyruvate + L-Leucine in the cytosol. Aromatic amino acid aminotransferase tryptophan, encoded by DKZ23_10535.
- (S)-3-Methyl-2-oxopentanoate + L-Tryptophan <=> L-Isoleucine + Indolepyruvate in the cytosol. Aromatic amino acid aminotransferase tryptophan, encoded by DKZ23_10535 or DKZ23_07160.
- (S)-3-Methyl-2-oxopentanoate + L-Phenylalanine <=> L-Isoleucine + Phenylpyruvate in the cytosol. Aromatic amino acid aminotransferase phenylalanine, encoded by DKZ23_10535 or DKZ23_00465.

Genes: DKZ23_04170, LLMG_RS08960_missing, DKZ23_07455, DKZ23_05555, lp_1672_missing, DKZ23_06140, DKZ23_05650, DKZ23_09765, DKZ23_09770, DKZ23_00515, DKZ23_01875, DKZ23_01175, DKZ23_00920, lp_1696_missing, DKZ23_09625, DKZ23_05825, lp_1177_missing, lp_1178_missing, lp_1179_missing, DKZ23_04380, lp_1181_missing, lp_1182_missing, lp_1183_missing, DKZ23_02120, lp_1185_missing, lp_1197_missing, lp_1198_missing, DKZ23_06090, lp_1201_missing, lp_1202_missing, lp_1203_missing, lp_1204_missing, lp_1205_missing, lp_1206_missing, lp_1215_missing, lp_1216_missing, lp_1220_missing, lp_1221_missing, lp_1222_missing, lp_1224_missing, lp_1225_missing, lp_1226_missing, lp_1227_missing, lp_2099_missing, lp_2100_missing, lp_2101_missing, lp_2102_missing, lp_2103_missing, lp_2104_missing, lp_2106_missing, lp_2107_missing, lp_2108_missing, DKZ23_04110, LLMG_RS12135_missing, DKZ23_06980, DKZ23_05050, LLMG_RS06170_missing, DKZ23_07445, DKZ23_07440, DKZ23_07430, lp_2017_missing, lp_1406_missing, DKZ23_00560, DKZ23_02565, DKZ23_06095, DKZ23_06405, DKZ23_06840, DKZ23_06835, DKZ23_07335, DKZ23_06455, lp_1731_missing, DKZ23_09605, lp_0826_missing, DKZ23_00860, DKZ23_00865, DKZ23_00855, LLMG_RS00930_missing, DKZ23_07155, DKZ23_06155, LLMG_RS08935_missing, lp_1677_missing, DKZ23_06855, DKZ23_06115, LAR_RS00845_missing, DKZ23_06130, DKZ23_06125, DKZ23_08200, DKZ23_05765, b0606_missing, DKZ23_01490, DKZ23_08905, LLMG_RS08890_missing, lp_0760_missing, lp_0766_missing, lp_1925_missing, lp_1941_missing, lp_1350_missing, DKZ23_01905, DKZ23_01880, DKZ23_01870, DKZ23_01255, DKZ23_04925, DKZ23_00295, DKZ23_07535, DKZ23_08000, DKZ23_06670, DKZ23_06400, DKZ23_01750, DKZ23_09645, DKZ23_04800, DKZ23_01140, DKZ23_00310, DKZ23_10535, DKZ23_00465, DKZ23_07160, DKZ23_09610